iGint (maureencarey/paradigm): Oxidative Phosphorylation
Organism: an organism or community that the file does not name
3 reactions.
The model file names no subsystems; reactions are grouped by the subsystem or pathway that their identifiers have in BiGG, VMH, KEGG or MetaCyc, so a group may be only a fragment of its pathway.

1. Thioredoxin reductase (NADPH) (TRDR), EC 1.8.1.9, 1.6.4.5
   H+ + NADPH + Oxidized thioredoxin => NADP+ + Reduced thioredoxin  (cytoplasm)
   KEGG R02016; MetaNetX MNXR104766

2. Calcium transport via ABC system (CA2abc), EC 3.6.3.8
   ATP [cytoplasm] + Calcium [extracellular] + H2O [cytoplasm] => ADP [cytoplasm] + Calcium [cytoplasm] + H+ [cytoplasm] + Phosphate [cytoplasm]
   Rhea 18108, 18107; MetaNetX MNXR96434

3. ATP synthase (four protons for one ATP) (ATPS4r), EC 3.6.3.14
   ADP [cytoplasm] + 4 H+ [extracellular] + Phosphate [cytoplasm] => ATP [cytoplasm] + H2O [cytoplasm] + 3 H+ [cytoplasm]
   MetaNetX MNXR96136